One subsystem of BT (cumbof/muODE), a genome-scale metabolic model of an organism or community that the file does not name: 20 reactions and 8 genes.

1. Succinyl-CoA:L-homoserine O-succinyltransferase, EC 2.3.1.46
   Succinyl-CoA + L-Homoserine => CoA + O-Succinyl-L-homoserine  (cytosol)
   Genes: CP092641_1_272

2. O-Succinyl-L-homoserine succinate-lyase (adding cysteine), EC 2.5.1.48
   H+ + Succinate + Cystathionine <=> L-Cysteine + O-Succinyl-L-homoserine  (cytosol)
   Genes: CP092641_1_246 or CP092641_1_4664

3. L-Cysteine hydrogen-sulfide-lyase (deaminating; pyruvate-forming), EC 4.4.1.1, 4.4.1.28
   H2O + L-Cysteine => Pyruvate + H+ + NH3 + H2S  (cytosol)
   Genes: CP092641_1_2040 or CP092641_1_246 or CP092641_1_4132 or CP092641_1_4227 or CP092641_1_4664 or CP092641_1_4830

4. L-Cystine L-Cysteine-lyase (deaminating), EC 4.4.1.1, 4.4.1.28
   H2O + L-Cystine <=> Pyruvate + NH3 + Thiocysteine  (cytosol)
   Genes: CP092641_1_2040 or CP092641_1_246 or CP092641_1_4132 or CP092641_1_4227 or CP092641_1_4664 or CP092641_1_4830

5. O4-succinyl-L-homoserine:hydrogen sulfide S-(3-amino-3-carboxypropyl)transferase, EC 2.5.1.48
   H2S + O-Succinyl-L-homoserine <=> Homocysteine + Succinate  (cytosol)
   Genes: CP092641_1_246 or CP092641_1_4664

6. O4-succinyl-L-homoserine:L-selenocysteine Se-(3-amino-3-carboxypropyl)transferase, EC 2.5.1.48
   Selenocysteine + O-Succinylhomoserine <=> H+ + Succinate + Selenocystathionine  (cytosol)
   Genes: CP092641_1_246 or CP092641_1_4664

7. O-Succinyl-L-homoserine succinate-lyase (adding cysteine), EC 2.5.1.48
   L-Cysteine + O-Succinyl-L-homoserine <=> H+ + Succinate + (2R)-2-azaniumyl-4-{[(2R)-2-azaniumyl-2-carboxylatoethyl]sulfanyl}butanoate  (cytosol)
   Genes: CP092641_1_246 or CP092641_1_4664

8. L-cystathionine L-homocysteine-lyase (deaminating; pyruvate-forming), EC 4.4.1.13
   H2O + (2R)-2-azaniumyl-4-{[(2R)-2-azaniumyl-2-carboxylatoethyl]sulfanyl}butanoate => Pyruvate + NH3 + Homocysteine  (cytosol)
   Genes: CP092641_1_2040 or CP092641_1_246 or CP092641_1_4132 or CP092641_1_4664

9. 5-Methyltetrahydrofolate:L-homocysteine S-methyltransferase, EC 2.1.1.13
   Homocysteine + 5-Methyltetrahydrofolate => L-Methionine + Tetrahydrofolate  (cytosol)
   Genes: CP092641_1_2891

10. 5-Methyltetrahydropteroyltri-L-glutamate:L-homocysteine S-methyltransferase, EC 2.1.1.14
   Homocysteine + 5-Methyltetrahydropteroyltri-L-glutamate => L-Methionine + Tetrahydropteroyltri-L-glutamate  (cytosol)

11. 5-methyltetrahydropteroyltri-L-glutamate:L-selenohomocysteine Se-methyltransferase, EC 2.1.1.13
   5-Methyltetrahydropteroyltri-L-glutamate + Selenohomocysteine <=> Tetrahydropteroyltri-L-glutamate + Selenomethionine  (cytosol)
   Genes: CP092641_1_2891

12. Selenocystathionine L-homocysteine-lyase (deaminating), EC 4.4.1.13
   H2O + Selenocystathionine => Pyruvate + NH3 + Selenohomocysteine  (cytosol)
   Genes: CP092641_1_2040 or CP092641_1_246 or CP092641_1_4132 or CP092641_1_4664

13. O-Acetylhomoserine succinate-lyase (adding cysteine), EC 2.5.1.48
   Selenocysteine + O-Acetylhomoserine <=> H+ + Acetate + Selenocystathionine  (cytosol)
   Genes: CP092641_1_246 or CP092641_1_4664

14. O-Acetyl-L-homoserine succinate-lyase (adding cysteine), EC 2.5.1.48
   O-Acetyl-L-homoserine + L-Cysteine <=> H+ + Acetate + Cystathionine  (cytosol)
   Genes: CP092641_1_246 or CP092641_1_4664

15. Cystathionine L-homocysteine-lyase (deaminating), EC 4.4.1.13
   H2O + Cystathionine => Pyruvate + NH3 + Homocysteine  (cytosol)
   Genes: CP092641_1_2040 or CP092641_1_246 or CP092641_1_4132 or CP092641_1_4664

16. O-phosphorylhomoserine:selenocysteine Se-(3-amino-3-carboxypropyl)transferase, EC 2.5.1.48
   Selenocysteine + O-Phosphorylhomoserine <=> H+ + Phosphate + Selenocystathionine  (cytosol)
   Genes: CP092641_1_246 or CP092641_1_4664

17. O-succinylhomoserine lyase (methanethiol), EC 2.5.1.48
   MTTL + O-Succinyl-L-homoserine => H+ + L-Methionine + Succinate  (cytosol)
   Genes: CP092641_1_246 or CP092641_1_4664

18. S-Alkyl-L-cysteine alkylthiol-lyase (deaminating), EC 4.4.1.13
   H+ + H2O + S-Alkyl-L-cysteine => Pyruvate + NH3 + Alkyl thiol  (cytosol)
   Genes: CP092641_1_2040 or CP092641_1_246 or CP092641_1_4132 or CP092641_1_4664

19. RS-CH2-CH(NH3+)COO- thiol-lyase (deaminating), EC 4.4.1.13
   H+ + H2O + S-Aryl-L-cysteine => Pyruvate + NH3 + RSH  (cytosol)
   Genes: CP092641_1_2040 or CP092641_1_246 or CP092641_1_4132 or CP092641_1_4664

20. O-phosphorylhomoserine:selenocysteine Se-(3-amino-3-carboxypropyl)transferase, EC 2.5.1.48
   O-Phospho-L-homoserine + Selenocysteine => Phosphate + Selenocystathionine  (cytosol)
   Genes: CP092641_1_246 or CP092641_1_4664

Subsystem: L-methionine biosynthesis I